L-arginine biosynthesis I (via L-ornithine) in an organism or community that the file does not name
Subsystem of metabolic-reactions (AgileBioFoundry/synelcyc), a genome-scale metabolic model of an organism or community that the file does not name. It holds 8 reactions.
The model file names no subsystems; reactions are grouped by the subsystem or pathway that their identifiers have in BiGG, VMH, KEGG or MetaCyc, so a group may be only a fragment of its pathway.

1. Carbon-dioxide:L-glutamine amido-ligase (ADP-forming, (CARBPSYN-RXN), EC 6.3.5.5
   2 ATP + L-glutamine + hydrogen carbonate + H2O => 2 H+ + L-glutamate + 2 ADP + phosphate + carbamoyl phosphate  (CCO-CYTOSOL)

2. Acetyl-CoA:L-glutamate N-acetyltransferase (N-ACETYLTRANSFER-RXN), EC 2.3.1.1
   L-glutamate + acetyl-CoA => H+ + N-acetyl-L-glutamate + CoA  (CCO-CYTOSOL)

3. ATP:N-acetyl-L-glutamate 5-phosphotransferase (ACETYLGLUTKIN-RXN), EC 2.7.2.8
   N-acetyl-L-glutamate + ATP => N-acetylglutamyl-phosphate + ADP  (CCO-CYTOSOL)

4. N-Acetyl-L-glutamate-5-semialdehyde:NADP+ 5-oxidoreductase (N-ACETYLGLUTPREDUCT-RXN), EC 1.2.1.38
   H+ + N-acetylglutamyl-phosphate + NADPH => N-acetyl-L-glutamate 5-semialdehyde + NADP+ + phosphate  (CCO-CYTOSOL)

5. N2-Acetyl-L-ornithine:2-oxoglutarate aminotransferase (ACETYLORNTRANSAM-RXN), EC 2.6.1.11
   L-glutamate + N-acetyl-L-glutamate 5-semialdehyde => N-acetyl-L-ornithine + 2-oxoglutarate  (CCO-CYTOSOL)

6. N2-Acetyl-L-ornithine amidohydrolase (ACETYLORNDEACET-RXN), EC 3.5.1.16
   N-acetyl-L-ornithine + H2O => L-ornithine + acetate  (CCO-CYTOSOL)

7. L-Citrulline:L-aspartate ligase (AMP-forming) (ARGSUCCINSYN-RXN), EC 6.3.4.5
   L-aspartate + L-citrulline + ATP => H+ + L-arginino-succinate + diphosphate + AMP  (CCO-CYTOSOL)

8. N-(L-Argininosuccinate) arginie-lyase (ARGSUCCINLYA-RXN), EC 4.3.2.1
   L-arginino-succinate => L-arginine + fumarate  (CCO-CYTOSOL)